Hyphomicrobium-nitrativorans (paromita98/RECONSTRUCTION-OF-GENOME-SCALE-METABOLIC-MODEL): pyrimidine deoxyribonucleotides de novo biosynthesis II
Organism: Hyphomicrobium nitrativorans
31 reactions and 4 genes.

- H2O + NAD => 2 H+ + AMP + Nicotinamide ribonucleotide in the cytosol. NAD+ phosphohydrolase (EC 3.6.1.9, 3.6.1.19), encoded by NC_022997_1_66324_65731.
- ATP + 2'-Deoxy-5-hydroxymethylcytidine-5'-diphosphate <=> ADP + 2'-Deoxy-5-hydroxymethylcytidine-5'-triphosphate in the cytosol. ATP:2'-deoxy-5-hydroxymethylcytidine-5'-diphosphate phosphotransferase (EC 2.7.4.6), encoded by NC_022997_1_1371364_1371774.
- ATP + UDP <=> ADP + UTP in the cytosol. ATP:UDP phosphotransferase (EC 2.7.4.6), encoded by NC_022997_1_1371364_1371774.
- H2O + UTP => 2 H+ + PPi + UMP in the cytosol. Uridine triphosphate pyrophosphohydrolase (EC 3.6.1.9, 3.6.1.19), encoded by NC_022997_1_66324_65731.
- H2O + FAD => 2 H+ + AMP + FMN in the cytosol. FAD nucleotidohydrolase (EC 3.6.1.9, 3.6.1.19), encoded by NC_022997_1_66324_65731.
- 5-10-Methylenetetrahydrofolate + dUMP + FMNH2 <=> H+ + FMN + Tetrahydrofolate + dTMP in the cytosol. TMDSf (EC 2.1.1.45), encoded by NC_022997_1_3267514_3268305.
- H+ + ATP + dTMP <=> ADP + dTDP in the cytosol. ATP:dTMP phosphotransferase (EC 2.7.4.13, 2.7.4.12), encoded by NC_022997_1_2351619_2351011.
- ATP + dTDP <=> ADP + TTP in the cytosol. ATP:dTDP phosphotransferase (EC 2.7.4.6), encoded by NC_022997_1_1371364_1371774.
- H2O + UDP-glucose => 2 H+ + UMP + Glucose-1-phosphate in the cytosol. UDP-glucose glucophosphohydrolase (EC 3.6.1.9, 3.6.1.19), encoded by NC_022997_1_66324_65731.
- ATP + GDP <=> ADP + GTP in the cytosol. ATP:GDP phosphotransferase (EC 2.7.4.6), encoded by NC_022997_1_1371364_1371774.
- ATP + NDP <=> ADP + NTP in the cytosol. ATP:nucleoside-diphosphate phosphotransferase (EC 2.7.4.6), encoded by NC_022997_1_1371364_1371774.
- H2O + GTP => 2 H+ + PPi + GMP in the cytosol. GTP diphosphohydrolase (diphosphate-forming) (EC 3.6.1.9, 3.6.1.19), encoded by NC_022997_1_66324_65731.
- H2O + 3-phosphoadenylylsulfate => 2 H+ + Adenosine 3-5-bisphosphate + Sulfate in the cytosol. 3'-phosphoadenylyl-sulfate sulfohydrolase (EC 3.6.1.9, 3.6.1.19), encoded by NC_022997_1_66324_65731.
- ATP + CDP <=> ADP + CTP in the cytosol. ATP:CDP phosphotransferase (EC 2.7.4.6), encoded by NC_022997_1_1371364_1371774.
- ATP + IDP <=> ADP + ITP in the cytosol. ATP:IDP phosphotransferase (EC 2.7.4.6), encoded by NC_022997_1_1371364_1371774.
- H2O + ITP => 2 H+ + PPi + IMP in the cytosol. Inosine 5'-triphosphate pyrophosphohydrolase (EC 3.6.1.9, 3.6.1.19), encoded by NC_022997_1_66324_65731.
- ATP + dADP <=> ADP + dATP in the cytosol. ATP:dADP phosphotransferase (EC 2.7.4.6), encoded by NC_022997_1_1371364_1371774.
- ATP + dGDP <=> ADP + dGTP in the cytosol. ATP:dGDP phosphotransferase (EC 2.7.4.6), encoded by NC_022997_1_1371364_1371774.
- H2O + dGTP => 2 H+ + PPi + dGMP in the cytosol. 2'-Deoxyguanosine 5'-triphosphate diphosphohydrolase (EC 3.6.1.9, 3.6.1.19), encoded by NC_022997_1_66324_65731.
- ATP + dCDP <=> ADP + dCTP in the cytosol. ATP:dCDP phosphotransferase (EC 2.7.4.6), encoded by NC_022997_1_1371364_1371774.
- H2O + XTP => 2 H+ + PPi + XMP in the cytosol. XTP pyrophosphohydrolase (EC 3.6.1.9, 3.6.1.19), encoded by NC_022997_1_66324_65731.
- H2O + Deamido-NAD => 2 H+ + AMP + Nicotinate ribonucleotide in the cytosol. Deamino-NAD+ nucleotidohydrolase (EC 3.6.1.9, 3.6.1.19), encoded by NC_022997_1_66324_65731.
- H2O + Dephospho-CoA => 2 H+ + AMP + Phosphopantetheine in the cytosol. Dephospho-CoA nucleotidohydrolase (EC 3.6.1.9, 3.6.1.19), encoded by NC_022997_1_66324_65731.
- ATP + dIDP <=> ADP + dITP in the cytosol. ATP:dIDP phosphotransferase (EC 2.7.4.6), encoded by NC_022997_1_1371364_1371774.
- H2O + dITP => 2 H+ + PPi + dIMP in the cytosol. 2'-Deoxyinosine-5'-triphosphate pyrophosphohydrolase (EC 3.6.1.9, 3.6.1.19), encoded by NC_022997_1_66324_65731.
- H2O + Dinucleotide => 2 Mononucleotide in the cytosol. Dinucleotide nucleotidohydrolase (EC 3.6.1.9, 3.6.1.19), encoded by NC_022997_1_66324_65731.
- H2O + 6-Thioinosine-5'-triphosphate => H+ + PPi + 6-Thioinosine 5'-monophosphate in the cytosol. inosine triphosphate pyrophosphatase (EC 3.6.1.9, 3.6.1.19), encoded by NC_022997_1_66324_65731.
- H+ + ATP + dUMP <=> ADP + dUDP in the cytosol. ATP:dUMP phosphotransferase (EC 2.7.4.12, 2.7.4.13, 2.7.4.9), no gene assigned.
- ATP + dUDP <=> ADP + dUTP in the cytosol. ATP:dUDP phosphotransferase (EC 2.7.4.6), encoded by NC_022997_1_1371364_1371774.
- H2O + dUTP => 2 H+ + PPi + dUMP in the cytosol. dUTP nucleotidohydrolase (EC 3.6.1.9, 3.6.1.19), encoded by NC_022997_1_66324_65731.
- 5-10-Methylenetetrahydrofolate + dUMP => Dihydrofolate + dTMP in the cytosol. 5,10-Methylenetetrahydrofolate:dUMP C-methyltransferase (EC 2.1.1.45), encoded by NC_022997_1_3267514_3268305.

Genes: NC_022997_1_66324_65731, NC_022997_1_1371364_1371774, NC_022997_1_2351619_2351011, NC_022997_1_3267514_3268305